A KEGG organism pathway
Organism: Streptomyces sp. CNQ-509 (Prokaryotes > Bacteria > Actinomycetota > Streptomyces)
Genes are placed on KEGG's reference pathway by orthology. The organism may not use every step.

Reactions
- Tetracenomycin F2 => Tetracenomycin F1. Tetracenomycin F2 <=> Tetracenomycin F1 + H2O (R06699, EC 4.2.1.154). Catalysed by tetracenomycin F2 cyclase: AA958_32660.
- (S)-DNPA <=> 6-Deoxydihydrokalafungin (R06695). Catalysed by enoyl reductase: AA958_21095.
- 7,9,12-Octaketide intermediate 3 => Octaketide bicyclic intermediate. 7,9,12-Octaketide intermediate 3 <=> Octaketide bicyclic intermediate + H2O (R09305, EC 4.-.-.-). Catalysed by cyclase: AA958_04520.
- 7,9,12-Decaketide intermediate 3 <=> UWM6 (R09340). Catalysed by cyclase: AA958_30250.
- UWM6 <=> Rabelomycin (R09341). Catalysed by bifunctional hydroxylase/dehydrase: AA958_30285.
- UWM6 => 2,3-Dehydro-UWM6. UWM6 <=> 2,3-Dehydro-UWM6 + H2O (R09342). Catalysed by oxygenase: AA958_30280.
- 2,3-Dehydro-UWM6 <=> Dehydrorabelomycin (R09343). Catalysed by bifunctional hydroxylase/dehydrase: AA958_30285.

Name of this pathway: Biosynthesis of type II polyketide products - Streptomyces sp. CNQ-509
KEGG pathway strc01057
Class: Metabolism > Metabolism of terpenoids and polyketides
